SRR9206466.asm1 (Gibbons-Lab/2021_microbiome_course_data): Amino Acid Metabolism
Organism: an organism or community that the file does not name
31 reactions and 20 genes.
The model file names no subsystems; reactions are grouped by the subsystem or pathway that their identifiers have in BiGG, VMH, KEGG or MetaCyc, so a group may be only a fragment of its pathway.

1. 2-Acetolactate methylmutase (2ACLMM)
   (S)-2-Acetolactate => 2-Oxo-3-hydroxyisovalerate  (cytosol)
   Genes: k141_178_37

2. (R)-2,3-Dihydroxy-3-methylbutanoate:NADP+ oxidoreductase (KARA4)
   (R)-2,3-Dihydroxy-3-methylbutanoate + NADP+ <=> 2-Oxo-3-hydroxyisovalerate + H+ + NADPH  (cytosol)
   Genes: k141_178_37

3. 2 methylbutanal dehydrogenase acid forming (2MBALDH)
   2 methylbutyraldehyde + H2O + NAD+ <=> 2 methyl butanoic acid + 2 H+ + NADH  (cytosol)

4. Acetolactate synthase (ACLS_b), EC 2.2.1.6
   (S)-2-Acetolactate + Thiamine diphosphate <=> Hydroxy ethyl Thiamin diphosphate + Pyruvate  (cytosol)
   Genes: k141_178_35

5. O3-Acetyl-L-serine acetate-lyase (adding hydrogen sulfide) (ACSERHS)
   O-Acetyl-L-serine + Reduced thioredoxin + Thiosulfate => Acetate + L-Cysteine + Sulfite + Oxidized thioredoxin + H+  (cytosol)
   Genes: k141_1172_103

6. L-alanine dehydrogenase (ALAD_L), EC 1.4.1.1
   L-Alanine + H2O + NAD+ => H+ + NADH + Ammonium + Pyruvate  (cytosol)
   Genes: k141_1177_60

7. Aspartate-semialdehyde dehydrogenase (ASAD_1)
   4-Phospho-L-aspartate + NADPH + H+ <=> L-Aspartate 4-semialdehyde + NADP+ + Phosphate  (cytosol)
   Genes: k141_951_19

8. Carboxyspermidine dehydrogenase (CSPMDDH), EC 1.5.1.43
   L-Aspartate 4-semialdehyde + H+ + NADPH + Putrescine => Carboxyspermidine + H2O + NADP+  (cytosol)
   Genes: k141_1243_8

9. Carboxynorspermidine decarboxylase (CSPMDDC), EC 4.1.1.96
   Carboxyspermidine + H+ => CO2 + Spermidine  (cytosol)
   Genes: k141_1243_10

10. Carbamoyl-phosphate synthase (glutamine-hydrolysing) (CBPS_1)
   2 ATP + L-Glutamine + H2O + Bicarbonate => 2 ADP + Carbamoyl phosphate + L-Glutamate + 2 H+ + Phosphate  (cytosol)
   Genes: k141_1172_182 and k141_1172_183

11. Homocitrate synthase (HCITS)
   Acetyl-CoA + 2-Oxoglutarate + H2O + 2 H+ => CoA + 2 Hydroxybutane 1 2 4 tricarboxylate C7H7O7  (cytosol)
   Genes: k141_178_27

12. Homoserine kinase (HSK_2)
   ATP + L-Homoserine => ADP + O-Phospho-L-homoserine + H+  (cytosol)
   Genes: k141_178_33

13. 3-isopropylmalate dehydrogenase (IPMD_1)
   3-Carboxy-2-hydroxy-4-methylpentanoate + NAD+ => (2S)-2-isopropyl-3-oxosuccinate + H+ + NADH  (cytosol)
   Genes: k141_178_31

14. (2S)-2-isopropyl-3-oxosuccinate decarboxylation (spontaneous) (IPMD2)
   (2S)-2-isopropyl-3-oxosuccinate + H+ => 4-Methyl-2-oxopentanoate + CO2  (cytosol)

15. L-Aspartate 2-oxoglutarate aminotransferase (LASP2OA)
   L-Arogenate + Oxaloacetate <=> L-Aspartate + Prephenate + H+  (cytosol)
   Genes: k141_992_30

16. Argininosuccinate synthase, reversible (ARGSS2)
   L-Aspartate + ATP + L-Citrulline => AMP + N(omega)-(L-Arginino)succinate + Diphosphate + H+  (cytosol)
   Genes: k141_1144_119

17. L-Histidinol NAD oxidoreductase (LHISO)
   L-Histidinol + NAD+ => H+ + L-Histidinal + NADH  (cytosol)
   Genes: k141_992_29

18. L-Histidinal NAD oxidoreductase (LHIST)
   H2O + L-Histidinal + NAD+ => 2 H+ + L-Histidine + NADH  (cytosol)
   Genes: k141_992_29

19. Ornithine cyclodeaminase (ORNCD_2)
   Ornithine => Ammonium + L-Proline  (cytosol)
   Genes: k141_1144_129

20. Phosphoribosyl-ATP pyrophosphatase (PRATPP_1)
   H2O + 1-(5-Phosphoribosyl)-ATP => Diphosphate + 1-(5-Phosphoribosyl)-AMP + H+  (cytosol)
   Genes: k141_992_35

21. 2 oxobutanoyl coa phosphotransacetylation (PTAILE)
   2-Methylbutanoyl-CoA + Phosphate => 2 methylbutanoyl p + CoA  (cytosol)

22. 2 methylbutanoyl p acyl kinase (ACKILE)
   2 methylbutanoyl p + ADP => 2 methyl butanoic acid + ATP  (cytosol)
   Genes: k141_306_61

23. Isovaleryl coa phosphotransacetylation (PTALEU)
   Isovaleryl-CoA + Phosphate => CoA + Isovaleryl phosphate  (cytosol)

24. Isovaleryl p acyl kinase (ACKLEU)
   ADP + Isovaleryl phosphate => 3 methylbutanoic acid + ATP  (cytosol)
   Genes: k141_306_61

25. Isobutyryl phosphotransacetylase (PTAVAL)
   Isobutyryl-CoA + Phosphate => CoA + Isobutyryl phosphate  (cytosol)

26. Isobutyryl p acyl kinase (ACKVAL)
   ADP + Isobutyryl phosphate => 2 methylpropanoic acid + ATP  (cytosol)
   Genes: k141_306_61

27. 2 methylpropanoic acid transport H symport (2MPAt6)
   2 methylpropanoic acid [cytosol] + H+ [cytosol] <=> 2 methylpropanoic acid [extracellular space] + H+ [extracellular space]

28. Phospho-threonine phosphatase (PTHRP)
   H2O + L-Threonine O-3-phosphate <=> Phosphate + L-Threonine  (cytosol)

29. Shikimate kinase (SHKK_1)
   ATP + Shikimate => ADP + Shikimate 5-phosphate + H+  (cytosol)
   Genes: k141_992_175

30. 3-phosphoshikimate 1-carboxyvinyltransferase (PSCVT_1)
   Phosphoenolpyruvate + Shikimate 5-phosphate <=> 5-O-(1-Carboxyvinyl)-3-phosphoshikimate + Phosphate  (cytosol)

31. Chorismate synthase (CHORS_1)
   5-O-(1-Carboxyvinyl)-3-phosphoshikimate => Chorismate + Phosphate  (cytosol)
   Genes: k141_306_17

Genes: k141_178_37, k141_306_61, k141_178_35, k141_1172_103, k141_1177_60, k141_1144_119, k141_951_19, k141_1172_182, k141_1172_183, k141_306_17, k141_1243_10, k141_1243_8, k141_178_27, k141_178_33, k141_178_31, k141_992_30, k141_992_29, k141_1144_129, k141_992_35, k141_992_175